AGORA2 Anaerotruncus sp G3 2012: Vitamin B6 metabolism
Organism: Anaerotruncus sp G3 2012
7 reactions and 4 genes.

reaction | equation | compartment | EC | gene rule | PMID
E4PD: Erythrose 4-phosphate dehydrogenase | D-Erythrose 4-phosphate + H2O + NAD+ <=> 4-Phospho-D-erythronate + 2 H+ + NADH | cytosol | 1.2.1.72 | C814_RS12975 | -
PLPS: Pyridoxine biosynthesis glutamine amidotransferase | Glyceraldehyde 3-phosphate + L-glutamine + D-ribulose 5-phosphate(2-) => L-glutamate + 3 H2O + H+ + phosphate + Pyridoxal 5-phosphate | cytosol | 2.4.2.- | - | -
OHPBAT: O-Phospho-4-hydroxy-L-threonine:2-oxoglutarate aminotransferase | L-glutamate + 2-Oxo-3-hydroxy-4-phosphobutanoate <=> 2-Oxoglutarate + O-Phospho-4-hydroxy-L-threonine | cytosol | 2.6.1.52 | C814_RS17390 | -
4HTHRS: 4-Hydroxy-L-threonine synthase | H2O + O-Phospho-4-hydroxy-L-threonine => 4-Hydroxy-L-threonine + phosphate | cytosol | 4.2.3.1 | C814_RS15915 | -
PYDAMK: Pyridoxamine Kinase | ATP + Pyridoxamine => ADP + H+ + Pyridoxamine 5-phosphate | cytosol | 2.7.1.35 | C814_RS10095 | -
PYDXK: Pyridoxal Kinase | ATP + Pyridoxal => ADP + H+ + Pyridoxal 5-phosphate | cytosol | 2.7.1.35 | C814_RS10095 | -
PYDXNK: Pyridoxine Kinase | ATP + Pyridoxine => ADP + H+ + Pyridoxine 5-phosphate | cytosol | 2.7.1.35 | C814_RS10095 | -

Genes: C814_RS15915, C814_RS12975, C814_RS17390, C814_RS10095